SRR9274972.asm1 (Gibbons-Lab/2021_microbiome_course_data): Lysine biosynthesis
Organism: an organism or community that the file does not name
3 reactions and 2 genes.
The model file names no subsystems; reactions are grouped by the subsystem or pathway that their identifiers have in BiGG, VMH, KEGG or MetaCyc, so a group may be only a fragment of its pathway.

reaction | equation | compartment | EC | gene rule | PMID
THPAT: L-2,3,4,5-tetrahydrodipicolinate N2-acetyltransferase | Acetyl-CoA + H2O + 2,3,4,5-Tetrahydrodipicolinate ⇌ CoA + N-Acetyl-L-2-amino-6-oxopimelate | cytosol | 2.3.1.-, 2.3.1.89 | - | -
ADAPAT: E N-acetyl-L,L-diaminopimelate aminotransferase | L-Glutamate + N-Acetyl-L-2-amino-6-oxopimelate ⇌ 2-Oxoglutarate + N6-Acetyl-LL-2,6-diaminoheptanedioate | cytosol | 2.6.1.- | k141_15_36 | -
DAPDA: N-acetyl-L,L-diaminopimelate deacetylase | H2O + N6-Acetyl-LL-2,6-diaminoheptanedioate ⇌ LL-2,6-Diaminoheptanedioate + Acetate | cytosol | 3.5.1.47 | k141_15_111 | -

Genes: k141_15_36, k141_15_111